One subsystem of Path2Models BMID000000140262, a genome-scale metabolic model of Corynebacterium pseudotuberculosis 3/99-5: 5 reactions and 8 genes.
The model assigns no subsystems; reactions are grouped by the KEGG pathway of their KEGG reaction, so a group may be only a fragment of its pathway. Arrows are two-way because the pipeline did not curate directions.

1. R03898, EC 4.2.1.35
   H2O + citraconate(2-) <-> D-erythro-3-methylmalate(2-)  (intracellular)
   Genes: Cp3995_0925 or Cp3995_0926

2. (2R,3S)-3-methylmalate:NAD+ oxidoreductase, EC 1.1.1.85, 1.1.1.n5
   NADH(2-) + CO(2) + 2-oxobutanoate <-> D-erythro-3-methylmalate(2-) + NAD(+)  (intracellular)
   Genes: Cp3995_0911

3. (R)-2-Methylmalate hydro-lyase, EC 4.2.1.35
   H2O + citraconate(2-) <-> D-citramalate(2-)  (intracellular)
   Genes: Cp3995_0925 or Cp3995_0926

4. pyruvate:pyruvate acetaldehydetransferase (decarboxylating), EC 2.2.1.6, 4.1.3.18
   H(+) + 2 pyruvate <-> CO(2) + 2-acetyllactate  (intracellular)
   Genes: Cp3995_0905 or MetaCyc_GJTM_929_MONOMER or MetaCyc_GJTM_1852_MONOMER

5. 2-Acetolactate carboxy-lyase, EC 4.1.1.5
   H(+) + 2-acetyllactate <-> CO(2) + (R)-acetoin  (intracellular)
   Genes: Cp3995_0799 or MetaCyc_GJTM_822_MONOMER

Genes: Cp3995_0925, Cp3995_0926, Cp3995_0911, Cp3995_0905, MetaCyc_GJTM_929_MONOMER, MetaCyc_GJTM_1852_MONOMER, Cp3995_0799, MetaCyc_GJTM_822_MONOMER

Subsystem: C5-Branched dibasic acid metabolism